Biotin metabolism in [Clostridium] asparagiforme DSM 15981
Subsystem of 518636.100 (emmamglass/ProbioticsAndWomensHealth), a genome-scale metabolic model of [Clostridium] asparagiforme DSM 15981. It holds 3 reactions and 3 genes.
The model file names no subsystems; reactions are grouped by the subsystem or pathway that their identifiers have in BiGG, VMH, KEGG or MetaCyc, so a group may be only a fragment of its pathway.
Identifiers like wci:WS105_0555 are KEGG genes, often of other species, which seem to stand in for this genome's matching genes.

1. Biotin:CoA ligase (AMP-forming), EC 6.2.1.11, 6.3.4.10, 6.3.4.11
   BIOT + ATP → Biotinyl-5-AMP + PPi  (cytosol)
   Genes: wci:WS105_0555 or lacy:A4V08_05390

2. Biotinyl-5'-AMP:apo-[carboxylase] ligase (AMP-forming), EC 6.3.4.10, 6.3.4.11, 6.3.4.15
   Apo-[carboxylase] + Biotinyl-5-AMP ⇌ AMP + 2 H+ + Holo-[carboxylase]  (cytosol)
   Genes: wci:WS105_0555 or lacy:A4V08_05390

3. S-Adenosyl-L-Methionine:Malonyl-Coa O-Methyltransferase, EC 2.1.1.197
   S-Adenosyl-L-methionine + Malonyl-CoA ⇌ Malonyl-CoA methyl ester + S-Adenosyl-homocysteine  (cytosol)
   Genes: vvl:VV93_v1c12430

Genes: wci:WS105_0555, lacy:A4V08_05390, vvl:VV93_v1c12430